Glyoxylate and dicarboxylate metabolism in an organism or community that the file does not name
Subsystem of minNW_allOutput (diCenzo-GC/Tn-Core), a genome-scale metabolic model of an organism or community that the file does not name. It holds 9 reactions and 17 genes.
The model file names no subsystems; reactions are grouped by the subsystem or pathway that their identifiers have in BiGG, VMH, KEGG or MetaCyc, so a group may be only a fragment of its pathway.

reaction | equation | compartment | EC | gene rule | PMID
rxn01453_c0: 3 Hydroxybutanoyl CoA NADP oxidoreductase | NADP + (R)-3-Hydroxybutanoyl-CoA ⇌ H+ + NADPH + Acetoacetyl-CoA | cytosol | 1.1.1.36 | smc03878 | -
rxn00006_c0: hydrogen-peroxide:hydrogen-peroxide oxidoreductase | 2 H2O2 → 2 H2O + O2 | cytosol | 1.11.1.21, 1.11.1.6 | smb20007 or sma2379 or smc00819 | -
rxn01015_c0: Hydroxypyruvate ketol-isomerase | Hydroxypyruvate ⇌ Tartronate semialdehyde | cytosol | 5.3.1.22 | smb20669 or smb20680 | -
rxn00336_c0: Isocitrate glyoxylate-lyase | Isocitrate ⇌ Succinate + Glyoxalate | cytosol | 4.1.3.1 | smc00768 | -
rxn00324_c0: Glycolate:NADP+ oxidoreductase | NADP + Glycolate ⇌ H+ + NADPH + Glyoxalate | cytosol | 1.1.1.26, 1.1.1.79 | smc02849 and (smc00340 or sma2137 or smc02849 or smc01943 or smb20535) | -
rxn00010_c0: Glyoxylate carboxy-lyase (dimerizing) | H+ + 2 Glyoxalate → CO2 + Tartronate semialdehyde | cytosol | 4.1.1.47 | smb20681 | -
rxn00979_c0: glycolaldehyde:NAD+ oxidoreductase | H2O + NAD + Glycolaldehyde → 2 H+ + NADH + Glycolate | cytosol | 1.2.1.21 | unknown gene | -
rxn00333_c0: (S)-2-Hydroxy-acid:oxygen 2-oxidoreductase | O2 + Glycolate → H2O2 + Glyoxalate | cytosol | 1.1.3.15 | smc00832 and smc00833 and smc00926 | -
rxn00908: glycine synthase | Glycine + NAD + Tetrahydrofolate ⇌ CO2 + NADH + NH3 + 5-10-Methylenetetrahydrofolate | cytosol | 1.4.4.2, 1.8.1.4, 2.1.2.10 | sma2145 | -